C2R02 (sirno/niche_expansion_data): Membrane Lipid Metabolism
Organism: an organism or community that the file does not name
63 reactions and 44 genes.
The model file names no subsystems; reactions are grouped by the subsystem or pathway that their identifiers have in BiGG, VMH, KEGG or MetaCyc, so a group may be only a fragment of its pathway.

- Butanoyl-CoA + Flavin adenine dinucleotide oxidized <=> Crotonoyl-CoA + Flavin adenine dinucleotide reduced in the cytosol. Acyl-CoA dehydrogenase (butanoyl-CoA) (EC 1.3.99.3), encoded by SEED_fig_6666666_304726_peg_1319 or SEED_fig_6666666_304726_peg_2118 or SEED_fig_6666666_304726_peg_3277 or SEED_fig_6666666_304726_peg_339 or SEED_fig_6666666_304726_peg_3756.
- (S)-3-Hydroxybutanoyl-CoA <=> Crotonoyl-CoA + H2O in the cytosol. 3-hydroxyacyl-CoA dehydratase (3-hydroxybutanoyl-CoA) (EC 4.2.1.55), encoded by SEED_fig_6666666_304726_peg_2611 or SEED_fig_6666666_304726_peg_2807 or SEED_fig_6666666_304726_peg_340 or SEED_fig_6666666_304726_peg_3969 or SEED_fig_6666666_304726_peg_574 or SEED_fig_6666666_304726_peg_721.
- Flavin adenine dinucleotide oxidized + Hexanoyl-CoA (n-C6:0CoA) <=> Flavin adenine dinucleotide reduced + Trans-Hex-2-enoyl-CoA in the cytosol. Acyl-CoA dehydrogenase (hexanoyl-CoA) (EC 1.3.99.3), encoded by SEED_fig_6666666_304726_peg_1319 or SEED_fig_6666666_304726_peg_2118 or SEED_fig_6666666_304726_peg_3277 or SEED_fig_6666666_304726_peg_339 or SEED_fig_6666666_304726_peg_3756.
- (S)-3-Hydroxyhexanoyl-CoA <=> H2O + Trans-Hex-2-enoyl-CoA in the cytosol. 3-hydroxyacyl-CoA dehydratase (3-hydroxyhexanoyl-CoA) (EC 4.2.1.74), encoded by SEED_fig_6666666_304726_peg_2611 or SEED_fig_6666666_304726_peg_2807 or SEED_fig_6666666_304726_peg_340 or SEED_fig_6666666_304726_peg_3969 or SEED_fig_6666666_304726_peg_574 or SEED_fig_6666666_304726_peg_721.
- Flavin adenine dinucleotide oxidized + Octanoyl-CoA (n-C8:0CoA) <=> Flavin adenine dinucleotide reduced + Trans-Oct-2-enoyl-CoA in the cytosol. Acyl-CoA dehydrogenase (octanoyl-CoA) (EC 1.3.99.3), encoded by SEED_fig_6666666_304726_peg_1319 or SEED_fig_6666666_304726_peg_2118 or SEED_fig_6666666_304726_peg_3277 or SEED_fig_6666666_304726_peg_339 or SEED_fig_6666666_304726_peg_3756.
- (S)-3-Hydroxyoctanoyl-CoA <=> H2O + Trans-Oct-2-enoyl-CoA in the cytosol. 3-hydroxyacyl-CoA dehydratase (3-hydroxyoctanoyl-CoA) (EC 4.2.1.74), encoded by SEED_fig_6666666_304726_peg_2611 or SEED_fig_6666666_304726_peg_2807 or SEED_fig_6666666_304726_peg_340 or SEED_fig_6666666_304726_peg_3969 or SEED_fig_6666666_304726_peg_574 or SEED_fig_6666666_304726_peg_721.
- Dodecanoyl-CoA (n-C12:0CoA) + Flavin adenine dinucleotide oxidized => Trans-Dodec-2-enoyl-CoA + Flavin adenine dinucleotide reduced in the cytosol. Acyl-CoA dehydrogenase (dodecanoyl-CoA) (EC 1.3.99.3), encoded by SEED_fig_6666666_304726_peg_1319 or SEED_fig_6666666_304726_peg_2118 or SEED_fig_6666666_304726_peg_3277 or SEED_fig_6666666_304726_peg_339 or SEED_fig_6666666_304726_peg_3756.
- (S)-3-Hydroxydodecanoyl-CoA <=> Trans-Dodec-2-enoyl-CoA + H2O in the cytosol. 3-hydroxyacyl-CoA dehydratase (3-hydroxydodecanoyl-CoA) (EC 4.2.1.74), encoded by SEED_fig_6666666_304726_peg_2611 or SEED_fig_6666666_304726_peg_2807 or SEED_fig_6666666_304726_peg_340 or SEED_fig_6666666_304726_peg_3969 or SEED_fig_6666666_304726_peg_574 or SEED_fig_6666666_304726_peg_721.
- Flavin adenine dinucleotide oxidized + Tetradecanoyl-CoA (n-C14:0CoA) <=> Flavin adenine dinucleotide reduced + Trans-Tetradec-2-enoyl-CoA in the cytosol. Acyl-CoA dehydrogenase (tetradecanoyl-CoA) (EC 1.3.99.3), encoded by SEED_fig_6666666_304726_peg_1319 or SEED_fig_6666666_304726_peg_2118 or SEED_fig_6666666_304726_peg_3277 or SEED_fig_6666666_304726_peg_339 or SEED_fig_6666666_304726_peg_3756.
- Tetradecenoyl-CoA (n-C14:1CoA) <=> Trans-Tetradec-2-enoyl-CoA in the cytosol. 3-cis-2-trans-enoyl-CoA isomerase (EC 5.3.3.8), encoded by SEED_fig_6666666_304726_peg_2611 or SEED_fig_6666666_304726_peg_340 or SEED_fig_6666666_304726_peg_3969 or SEED_fig_6666666_304726_peg_574 or SEED_fig_6666666_304726_peg_675 or SEED_fig_6666666_304726_peg_721.
- (S)-3-Hydroxytetradecanoyl-CoA <=> H2O + Trans-Tetradec-2-enoyl-CoA in the cytosol. 3-hydroxyacyl-CoA dehydratase (3-hydroxytetradecanoyl-CoA) (EC 4.2.1.74), encoded by SEED_fig_6666666_304726_peg_2611 or SEED_fig_6666666_304726_peg_2807 or SEED_fig_6666666_304726_peg_340 or SEED_fig_6666666_304726_peg_3969 or SEED_fig_6666666_304726_peg_574 or SEED_fig_6666666_304726_peg_721.
- Flavin adenine dinucleotide oxidized + Stearoyl-CoA (n-C18:0CoA) <=> Flavin adenine dinucleotide reduced + Trans-Octadec-2-enoyl-CoA in the cytosol. Acyl-CoA dehydrogenase (octadecanoyl-CoA), encoded by SEED_fig_6666666_304726_peg_1319 or SEED_fig_6666666_304726_peg_2118 or SEED_fig_6666666_304726_peg_3277 or SEED_fig_6666666_304726_peg_339.
- Octadecenoyl-CoA (n-C18:1CoA) <=> Trans-Octadec-2-enoyl-CoA in the cytosol. 3-cis-2-trans-enoyl-CoA isomerase (EC 5.3.3.8), encoded by SEED_fig_6666666_304726_peg_2611 or SEED_fig_6666666_304726_peg_340 or SEED_fig_6666666_304726_peg_3969 or SEED_fig_6666666_304726_peg_574 or SEED_fig_6666666_304726_peg_675 or SEED_fig_6666666_304726_peg_721.
- (S)-3-Hydroxyoctadecanoyl-CoA <=> H2O + Trans-Octadec-2-enoyl-CoA in the cytosol. 3-hydroxyacyl-CoA dehydratase (3-hydroxyoctadecanoyl-CoA) (EC 4.2.1.134), encoded by SEED_fig_6666666_304726_peg_2611 or SEED_fig_6666666_304726_peg_2807 or SEED_fig_6666666_304726_peg_340 or SEED_fig_6666666_304726_peg_3969 or SEED_fig_6666666_304726_peg_574 or SEED_fig_6666666_304726_peg_721.
- Hexadecenoyl-CoA (n-C16:1CoA) <=> Trans-Hexadec-2-enoyl-CoA in the cytosol. 3-cis-2-trans-enoyl-CoA isomerase (EC 5.3.3.8), encoded by SEED_fig_6666666_304726_peg_2611 or SEED_fig_6666666_304726_peg_340 or SEED_fig_6666666_304726_peg_3969 or SEED_fig_6666666_304726_peg_574 or SEED_fig_6666666_304726_peg_675 or SEED_fig_6666666_304726_peg_721.
- Flavin adenine dinucleotide oxidized + Palmitoyl-CoA (n-C16:0CoA) <=> Flavin adenine dinucleotide reduced + Trans-Hexadec-2-enoyl-CoA in the cytosol. Acyl-CoA dehydrogenase (hexadecanoyl-CoA) (EC 1.3.99.3), encoded by SEED_fig_6666666_304726_peg_1319 or SEED_fig_6666666_304726_peg_2118 or SEED_fig_6666666_304726_peg_3277 or SEED_fig_6666666_304726_peg_339 or SEED_fig_6666666_304726_peg_3756.
- (S)-3-Hydroxyhexadecanoyl-CoA <=> H2O + Trans-Hexadec-2-enoyl-CoA in the cytosol. 3-hydroxyacyl-CoA dehydratase (3-hydroxyhexadecanoyl-CoA) (EC 4.2.1.74), encoded by SEED_fig_6666666_304726_peg_2611 or SEED_fig_6666666_304726_peg_2807 or SEED_fig_6666666_304726_peg_340 or SEED_fig_6666666_304726_peg_3969 or SEED_fig_6666666_304726_peg_574 or SEED_fig_6666666_304726_peg_721.
- 2 Acetyl-CoA <=> Acetoacetyl-CoA + Coenzyme A in the cytosol. Acetyl-CoA C-acetyltransferase (EC 2.3.1.9), encoded by SEED_fig_6666666_304726_peg_1713 or SEED_fig_6666666_304726_peg_2806 or SEED_fig_6666666_304726_peg_722.
- Acetoacetyl-CoA + H+ + Nicotinamide adenine dinucleotide - reduced <=> (S)-3-Hydroxybutanoyl-CoA + Nicotinamide adenine dinucleotide in the cytosol. 3-hydroxyacyl-CoA dehydrogenase (acetoacetyl-CoA) (EC 1.1.1.35), encoded by SEED_fig_6666666_304726_peg_2807 or SEED_fig_6666666_304726_peg_343 or SEED_fig_6666666_304726_peg_721.
- (S)-3-Hydroxybutanoyl-CoA + Nicotinamide adenine dinucleotide => Acetoacetyl-CoA + H+ + Nicotinamide adenine dinucleotide - reduced in the cytosol. 3-hydroxyacyl-CoA dehydrogenase (acetoacetyl-CoA) (EC 1.1.1.35), encoded by SEED_fig_6666666_304726_peg_2807 or SEED_fig_6666666_304726_peg_675 or SEED_fig_6666666_304726_peg_721.
- Acetoacetyl-CoA + Coenzyme A => 2 Acetyl-CoA in the cytosol. 3-ketoacyl-CoA thiolase (EC 2.3.1.9), encoded by SEED_fig_6666666_304726_peg_2806 or SEED_fig_6666666_304726_peg_338 or SEED_fig_6666666_304726_peg_722.
- Acetyl-CoA + Butanoyl-CoA <=> 3-Oxohexanoyl-CoA + Coenzyme A in the cytosol. Acetyl-CoA C-acyltransferase (butanoyl-CoA) (r) (EC 2.3.1.9), encoded by SEED_fig_6666666_304726_peg_2806 or SEED_fig_6666666_304726_peg_722.
- 3-Oxohexanoyl-CoA + H+ + Nicotinamide adenine dinucleotide - reduced <=> (S)-3-Hydroxyhexanoyl-CoA + Nicotinamide adenine dinucleotide in the cytosol. 3-hydroxyacyl-CoA dehydrogenase (3-oxohexanoyl-CoA) (EC 1.1.1.35), encoded by SEED_fig_6666666_304726_peg_2807 or SEED_fig_6666666_304726_peg_343 or SEED_fig_6666666_304726_peg_721.
- (S)-3-Hydroxyhexanoyl-CoA + Nicotinamide adenine dinucleotide => 3-Oxohexanoyl-CoA + H+ + Nicotinamide adenine dinucleotide - reduced in the cytosol. 3-hydroxyacyl-CoA dehydrogenase (3-oxohexanoyl-CoA) (EC 1.1.1.35), encoded by SEED_fig_6666666_304726_peg_2807 or SEED_fig_6666666_304726_peg_675 or SEED_fig_6666666_304726_peg_721.
- Acetyl-CoA + Hexanoyl-CoA (n-C6:0CoA) <=> 3-Oxooctanoyl-CoA + Coenzyme A in the cytosol. Acetyl-CoA C-acyltransferase (hexanoyl-CoA) (r) (EC 2.3.1.9), encoded by SEED_fig_6666666_304726_peg_2806 or SEED_fig_6666666_304726_peg_722.
- 3-Oxooctanoyl-CoA + H+ + Nicotinamide adenine dinucleotide - reduced <=> (S)-3-Hydroxyoctanoyl-CoA + Nicotinamide adenine dinucleotide in the cytosol. 3-hydroxyacyl-CoA dehydrogenase (3-oxooctanoyl-CoA) (EC 1.1.1.35), encoded by SEED_fig_6666666_304726_peg_2807 or SEED_fig_6666666_304726_peg_343 or SEED_fig_6666666_304726_peg_721.
- (S)-3-Hydroxyoctanoyl-CoA + Nicotinamide adenine dinucleotide => 3-Oxooctanoyl-CoA + H+ + Nicotinamide adenine dinucleotide - reduced in the cytosol. 3-hydroxyacyl-CoA dehydrogenase (3-oxooctanoyl-CoA) (EC 1.1.1.35), encoded by SEED_fig_6666666_304726_peg_2807 or SEED_fig_6666666_304726_peg_675 or SEED_fig_6666666_304726_peg_721.
- Acetyl-CoA + Octanoyl-CoA (n-C8:0CoA) <=> 3-Oxodecanoyl-CoA + Coenzyme A in the cytosol. Acetyl-CoA C-acyltransferase (octanoyl-CoA) (r) (EC 2.3.1.9), encoded by SEED_fig_6666666_304726_peg_2806 or SEED_fig_6666666_304726_peg_722.
- 3-Oxodecanoyl-CoA + H+ + Nicotinamide adenine dinucleotide - reduced <=> (S)-3-Hydroxydecanoyl-CoA + Nicotinamide adenine dinucleotide in the cytosol. 3-hydroxyacyl-CoA dehydrogenase (3-oxodecanoyl-CoA) (EC 1.1.1.35), encoded by SEED_fig_6666666_304726_peg_2807 or SEED_fig_6666666_304726_peg_343 or SEED_fig_6666666_304726_peg_721.
- (S)-3-Hydroxydecanoyl-CoA <=> Trans-Dec-2-enoyl-CoA + H2O in the cytosol. 3-hydroxyacyl-CoA dehydratase (3-hydroxydecanoyl-CoA) (EC 4.2.1.74), encoded by SEED_fig_6666666_304726_peg_2611 or SEED_fig_6666666_304726_peg_2807 or SEED_fig_6666666_304726_peg_340 or SEED_fig_6666666_304726_peg_3969 or SEED_fig_6666666_304726_peg_574 or SEED_fig_6666666_304726_peg_721.
- Decanoyl-CoA (n-C10:0CoA) + Flavin adenine dinucleotide oxidized <=> Trans-Dec-2-enoyl-CoA + Flavin adenine dinucleotide reduced in the cytosol. Acyl-CoA dehydrogenase (decanoyl-CoA) (EC 1.3.99.3), encoded by SEED_fig_6666666_304726_peg_1319 or SEED_fig_6666666_304726_peg_2118 or SEED_fig_6666666_304726_peg_3277 or SEED_fig_6666666_304726_peg_339 or SEED_fig_6666666_304726_peg_3756.
- (S)-3-Hydroxydecanoyl-CoA + Nicotinamide adenine dinucleotide => 3-Oxodecanoyl-CoA + H+ + Nicotinamide adenine dinucleotide - reduced in the cytosol. 3-hydroxyacyl-CoA dehydrogenase (3-oxodecanoyl-CoA) (EC 1.1.1.35), encoded by SEED_fig_6666666_304726_peg_2807 or SEED_fig_6666666_304726_peg_675 or SEED_fig_6666666_304726_peg_721.
- Acetyl-CoA + Dodecanoyl-CoA (n-C12:0CoA) <=> 3-Oxotetradecanoyl-CoA + Coenzyme A in the cytosol. Acetyl-CoA C-acyltransferase (dodecanoyl-CoA) (r) (EC 2.3.1.9), encoded by SEED_fig_6666666_304726_peg_2806 or SEED_fig_6666666_304726_peg_722.
- 3-Oxotetradecanoyl-CoA + H+ + Nicotinamide adenine dinucleotide - reduced <=> (S)-3-Hydroxytetradecanoyl-CoA + Nicotinamide adenine dinucleotide in the cytosol. 3-hydroxyacyl-CoA dehydrogenase (3-oxotetradecanoyl-CoA) (EC 1.1.1.35), encoded by SEED_fig_6666666_304726_peg_2807 or SEED_fig_6666666_304726_peg_343 or SEED_fig_6666666_304726_peg_721.
- (S)-3-Hydroxytetradecanoyl-CoA + Nicotinamide adenine dinucleotide => 3-Oxotetradecanoyl-CoA + H+ + Nicotinamide adenine dinucleotide - reduced in the cytosol. 3-hydroxyacyl-CoA dehydrogenase (3-oxotetradecanoyl-CoA) (EC 1.1.1.35), encoded by SEED_fig_6666666_304726_peg_2807 or SEED_fig_6666666_304726_peg_675 or SEED_fig_6666666_304726_peg_721.
- Acetyl-CoA + Tetradecanoyl-CoA (n-C14:0CoA) <=> 3-Oxohexadecanoyl-CoA + Coenzyme A in the cytosol. Acetyl-CoA C-acyltransferase (tetradecanoyl-CoA) (r) (EC 2.3.1.9), encoded by SEED_fig_6666666_304726_peg_2806 or SEED_fig_6666666_304726_peg_722.
- 3-Oxohexadecanoyl-CoA + H+ + Nicotinamide adenine dinucleotide - reduced <=> (S)-3-Hydroxyhexadecanoyl-CoA + Nicotinamide adenine dinucleotide in the cytosol. 3-hydroxyacyl-CoA dehydrogenase (3-oxohexadecanoyl-CoA) (EC 1.1.1.35), encoded by SEED_fig_6666666_304726_peg_2807 or SEED_fig_6666666_304726_peg_343 or SEED_fig_6666666_304726_peg_721.
- (S)-3-Hydroxyhexadecanoyl-CoA + Nicotinamide adenine dinucleotide => 3-Oxohexadecanoyl-CoA + H+ + Nicotinamide adenine dinucleotide - reduced in the cytosol. 3-hydroxyacyl-CoA dehydrogenase (3-oxohexadecanoyl-CoA) (EC 1.1.1.35), encoded by SEED_fig_6666666_304726_peg_2807 or SEED_fig_6666666_304726_peg_675 or SEED_fig_6666666_304726_peg_721.
- 3-Oxooctadecanoyl-CoA + Coenzyme A <=> Acetyl-CoA + Palmitoyl-CoA (n-C16:0CoA) in the cytosol. Acetyl-CoA acyltransferase (hexadecanoyl-CoA), (r), encoded by SEED_fig_6666666_304726_peg_2806 or SEED_fig_6666666_304726_peg_722.
- Acetyl-CoA + ATP + Bicarbonate => ADP + H+ + Malonyl-CoA + Phosphate in the cytosol. Acetyl-CoA carboxylase (EC 6.4.1.2), encoded by SEED_fig_6666666_304726_peg_4503 or (SEED_fig_6666666_304726_peg_2059 and SEED_fig_6666666_304726_peg_3587) or (SEED_fig_6666666_304726_peg_2058 and SEED_fig_6666666_304726_peg_2059 and SEED_fig_6666666_304726_peg_3025) or (SEED_fig_6666666_304726_peg_2058 and SEED_fig_6666666_304726_peg_2059 and SEED_fig_6666666_304726_peg_3025 and SEED_fig_6666666_304726_peg_3587).
- Acyl carrier protein + Malonyl-CoA <=> Coenzyme A + Malonyl-[acyl-carrier protein] in the cytosol. Malonyl-CoA-ACP transacylase (EC 2.3.1.86), encoded by SEED_fig_6666666_304726_peg_2450 or SEED_fig_6666666_304726_peg_2496 or (SEED_fig_6666666_304726_peg_2496 and SEED_fig_6666666_304726_peg_2499).
- Acetoacetyl-ACP + 14 H+ + 4 Malonyl-[acyl-carrier protein] + 10 Nicotinamide adenine dinucleotide phosphate - reduced => 4 Acyl carrier protein + 4 CO2 + Dodecanoyl-ACP (n-C12:0ACP) + 5 H2O + 10 Nicotinamide adenine dinucleotide phosphate in the cytosol. Fatty acid biosynthesis (n-C12:0), encoded by (SEED_fig_6666666_304726_peg_2497 and SEED_fig_6666666_304726_peg_2500 and SEED_fig_6666666_304726_peg_3020) or (SEED_fig_6666666_304726_peg_2497 and SEED_fig_6666666_304726_peg_2500 and SEED_fig_6666666_304726_peg_381) or (SEED_fig_6666666_304726_peg_2497 and SEED_fig_6666666_304726_peg_3020 and SEED_fig_6666666_304726_peg_80) or (SEED_fig_6666666_304726_peg_2497 and SEED_fig_6666666_304726_peg_381 and SEED_fig_6666666_304726_peg_80).
- Acyl carrier protein + Acetyl-CoA <=> Acetyl-ACP + Coenzyme A in the cytosol. Acetyl-CoA ACP transacylase (EC 2.3.1.86), encoded by SEED_fig_6666666_304726_peg_2450 or SEED_fig_6666666_304726_peg_2499 or SEED_fig_6666666_304726_peg_3054 or SEED_fig_6666666_304726_peg_3057 or SEED_fig_6666666_304726_peg_3886 or SEED_fig_6666666_304726_peg_80.
- Acetyl-ACP + H+ + Malonyl-[acyl-carrier protein] => Acyl carrier protein + Acetoacetyl-ACP + CO2 in the cytosol. Beta-ketoacyl-ACP synthase (EC 2.3.1.86), encoded by SEED_fig_6666666_304726_peg_2500 or SEED_fig_6666666_304726_peg_3054 or SEED_fig_6666666_304726_peg_3057 or SEED_fig_6666666_304726_peg_3886 or SEED_fig_6666666_304726_peg_80.
- Acetoacetyl-ACP + 17 H+ + 5 Malonyl-[acyl-carrier protein] + 12 Nicotinamide adenine dinucleotide phosphate - reduced => 5 Acyl carrier protein + 5 CO2 + 6 H2O + Myristoyl-ACP (n-C14:0ACP) + 12 Nicotinamide adenine dinucleotide phosphate in the cytosol. Fatty acid biosynthesis (n-C14:0), encoded by (SEED_fig_6666666_304726_peg_3057 and SEED_fig_6666666_304726_peg_4850) or (SEED_fig_6666666_304726_peg_2497 and SEED_fig_6666666_304726_peg_2500 and SEED_fig_6666666_304726_peg_3020) or (SEED_fig_6666666_304726_peg_2497 and SEED_fig_6666666_304726_peg_2500 and SEED_fig_6666666_304726_peg_381) or (SEED_fig_6666666_304726_peg_2497 and SEED_fig_6666666_304726_peg_3020 and SEED_fig_6666666_304726_peg_80) or (SEED_fig_6666666_304726_peg_2497 and SEED_fig_6666666_304726_peg_381 and SEED_fig_6666666_304726_peg_80).
- Glycerol 3-phosphate + 0.14 Cis-hexadec-9-enoyl-[acyl-carrier protein] (n-C16:1) + 0.04 Myristoyl-ACP (n-C14:0ACP) + Cis-octadec-11-enoyl-[acyl-carrier protein] (n-C18:1) + 0.72 Palmitoyl-ACP (n-C16:0ACP) + 0.1 Cis-tetradec-7-enoyl-[acyl-carrier protein] (n-C14:1) => 2 Acyl carrier protein + 0.02 Phosphatidate (E.coli) in the cytosol. Phosphatidic acid synthase (Ecoli), encoded by SEED_fig_6666666_304726_peg_241 and SEED_fig_6666666_304726_peg_659.
- CTP + H+ + 0.02 Phosphatidate (E.coli) <=> Diphosphate + 0.02 CDPdiacylglycerol (E coli) in the cytosol. CDP-Diacylglycerol synthetase (Ecoli), encoded by SEED_fig_6666666_304726_peg_3014.
- Glycerol 3-phosphate + 0.02 CDPdiacylglycerol (E coli) <=> CMP + H+ + 0.02 Phosphatidylglycerophosphate (Ecoli) in the cytosol. Phosphatidylglycerol synthase (Ecoli), encoded by SEED_fig_6666666_304726_peg_3751.
- H2O + 0.02 Phosphatidylglycerophosphate (Ecoli) => Phosphate + 0.02 Phosphatidylglycerol (Ecoli) in the cytosol. Phosphatidylglycerol phosphate phosphatase (Ecoli) (EC 3.1.3.27), encoded by SEED_fig_6666666_304726_peg_4998 or SEED_fig_6666666_304726_peg_801.
- L-Serine + 0.02 CDPdiacylglycerol (E coli) <=> CMP + H+ + 0.02 Phosphatidylserine (Ecoli) in the cytosol. Phosphatidylserine syntase (Ecoli), encoded by SEED_fig_6666666_304726_peg_2594.
- H+ + 0.02 Phosphatidylserine (Ecoli) => CO2 + 0.02 Phosphatidylethanolamine (ecoli) in the cytosol. Phosphatidylserine decarboxylase (Ecoli) (EC 4.1.1.65), encoded by SEED_fig_6666666_304726_peg_2120.
- Acetoacetyl-ACP + 16 H+ + 5 Malonyl-[acyl-carrier protein] + 11 Nicotinamide adenine dinucleotide phosphate - reduced => 5 Acyl carrier protein + 5 CO2 + 6 H2O + 11 Nicotinamide adenine dinucleotide phosphate + Cis-tetradec-7-enoyl-[acyl-carrier protein] (n-C14:1) in the cytosol. Fatty acid biosynthesis (n-C14:1), encoded by SEED_fig_6666666_304726_peg_2497 and SEED_fig_6666666_304726_peg_3020 and SEED_fig_6666666_304726_peg_381 and SEED_fig_6666666_304726_peg_80.
- Acetoacetyl-ACP + 20 H+ + 6 Malonyl-[acyl-carrier protein] + 14 Nicotinamide adenine dinucleotide phosphate - reduced => 6 Acyl carrier protein + 6 CO2 + 7 H2O + 14 Nicotinamide adenine dinucleotide phosphate + Palmitoyl-ACP (n-C16:0ACP) in the cytosol. Fatty acid biosynthesis (n-C16:0), encoded by (SEED_fig_6666666_304726_peg_3057 and SEED_fig_6666666_304726_peg_4850) or (SEED_fig_6666666_304726_peg_2497 and SEED_fig_6666666_304726_peg_2500 and SEED_fig_6666666_304726_peg_3020) or (SEED_fig_6666666_304726_peg_2497 and SEED_fig_6666666_304726_peg_2500 and SEED_fig_6666666_304726_peg_381) or (SEED_fig_6666666_304726_peg_2497 and SEED_fig_6666666_304726_peg_3020 and SEED_fig_6666666_304726_peg_80) or (SEED_fig_6666666_304726_peg_2497 and SEED_fig_6666666_304726_peg_381 and SEED_fig_6666666_304726_peg_80).
- Acetoacetyl-ACP + 19 H+ + 6 Malonyl-[acyl-carrier protein] + 13 Nicotinamide adenine dinucleotide phosphate - reduced => 6 Acyl carrier protein + 6 CO2 + 7 H2O + Cis-hexadec-9-enoyl-[acyl-carrier protein] (n-C16:1) + 13 Nicotinamide adenine dinucleotide phosphate in the cytosol. Fatty acid biosynthesis (n-C16:1), encoded by SEED_fig_6666666_304726_peg_2497 and SEED_fig_6666666_304726_peg_3020 and SEED_fig_6666666_304726_peg_381 and SEED_fig_6666666_304726_peg_80.
- Acetoacetyl-ACP + 22 H+ + 7 Malonyl-[acyl-carrier protein] + 15 Nicotinamide adenine dinucleotide phosphate - reduced => 7 Acyl carrier protein + 7 CO2 + 8 H2O + 15 Nicotinamide adenine dinucleotide phosphate + Cis-octadec-11-enoyl-[acyl-carrier protein] (n-C18:1) in the cytosol. Fatty acid biosynthesis (n-C18:1), encoded by (SEED_fig_6666666_304726_peg_3057 and SEED_fig_6666666_304726_peg_4850) or (SEED_fig_6666666_304726_peg_2497 and SEED_fig_6666666_304726_peg_2500 and SEED_fig_6666666_304726_peg_3020 and SEED_fig_6666666_304726_peg_381 and SEED_fig_6666666_304726_peg_80).
- Dodecanoyl-ACP (n-C12:0ACP) + 2 H+ + Malonyl-[acyl-carrier protein] + Nicotinamide adenine dinucleotide phosphate - reduced => (R)-3-Hydroxytetradecanoyl-[acyl-carrier protein] + Acyl carrier protein + CO2 + Nicotinamide adenine dinucleotide phosphate in the cytosol. 3-hydroxy-myristoyl-ACP synthesis, encoded by (SEED_fig_6666666_304726_peg_2497 and SEED_fig_6666666_304726_peg_2500) or (SEED_fig_6666666_304726_peg_2497 and SEED_fig_6666666_304726_peg_80) or (SEED_fig_6666666_304726_peg_3057 and SEED_fig_6666666_304726_peg_3809) or (SEED_fig_6666666_304726_peg_3057 and SEED_fig_6666666_304726_peg_4787) or (SEED_fig_6666666_304726_peg_3057 and SEED_fig_6666666_304726_peg_4850).
- Acetyl-CoA + H+ + Malonyl-[acyl-carrier protein] => Acetoacetyl-ACP + CO2 + Coenzyme A in the cytosol. Beta-ketoacyl-ACP synthase (2) (EC 2.3.1.180), encoded by SEED_fig_6666666_304726_peg_3054 or SEED_fig_6666666_304726_peg_3057 or SEED_fig_6666666_304726_peg_3886.
- H+ + Malonyl-[acyl-carrier protein] => Acetyl-ACP + CO2 in the cytosol. Malonyl-ACP decarboxylase (EC 4.1.1.87), encoded by SEED_fig_6666666_304726_peg_3054 or SEED_fig_6666666_304726_peg_3057 or SEED_fig_6666666_304726_peg_3886 or SEED_fig_6666666_304726_peg_80.
- 3-Oxododecanoyl-CoA + Coenzyme A => Acetyl-CoA + Decanoyl-CoA (n-C10:0CoA) in the cytosol. Acetyl-CoA C-acyltransferase (decanoyl-CoA) (r) (EC 2.3.1.9), encoded by SEED_fig_6666666_304726_peg_2806 or SEED_fig_6666666_304726_peg_722.
- 3-Oxododecanoyl-CoA + H+ + Nicotinamide adenine dinucleotide - reduced <=> (S)-3-Hydroxydodecanoyl-CoA + Nicotinamide adenine dinucleotide in the cytosol. 3-hydroxyacyl-CoA dehydrogenase (3-oxododecanoyl-CoA) (EC 1.1.1.35), encoded by SEED_fig_6666666_304726_peg_2807 or SEED_fig_6666666_304726_peg_343 or SEED_fig_6666666_304726_peg_721.
- (S)-3-Hydroxydodecanoyl-CoA + Nicotinamide adenine dinucleotide => 3-Oxododecanoyl-CoA + H+ + Nicotinamide adenine dinucleotide - reduced in the cytosol. 3-hydroxyacyl-CoA dehydrogenase (3-oxododecanoyl-CoA) (EC 1.1.1.35), encoded by SEED_fig_6666666_304726_peg_2807 or SEED_fig_6666666_304726_peg_675 or SEED_fig_6666666_304726_peg_721.
- 3-Oxooctadecanoyl-CoA + H+ + Nicotinamide adenine dinucleotide - reduced <=> (S)-3-Hydroxyoctadecanoyl-CoA + Nicotinamide adenine dinucleotide in the cytosol. 3-hydroxyacyl-CoA dehydrogenase (3-oxooctadecanoyl-CoA), peroxisomal (EC 1.1.1.35), encoded by SEED_fig_6666666_304726_peg_2807 or SEED_fig_6666666_304726_peg_343 or SEED_fig_6666666_304726_peg_721.
- (S)-3-Hydroxyoctadecanoyl-CoA + Nicotinamide adenine dinucleotide => 3-Oxooctadecanoyl-CoA + H+ + Nicotinamide adenine dinucleotide - reduced in the cytosol. 3-hydroxyacyl-CoA dehydrogenase (3-oxooctadecanoyl-CoA) (EC 1.1.1.35), encoded by SEED_fig_6666666_304726_peg_2807 or SEED_fig_6666666_304726_peg_675 or SEED_fig_6666666_304726_peg_721.